# Biosynthesis of cofactors - Stenotrophomonas maltophilia JV3
KEGG pathway buj01240
Organism: Stenotrophomonas maltophilia JV3 (Prokaryotes > Bacteria > other Gammaproteobacteria > Stenotrophomonas)
The steps and any description are KEGG's general ones. This genome's genes are matched to them by orthology.
Class: Pathway map

Heme biosynthesis, plants and bacteria, glutamate => heme (module M00121, complete in this genome):
1) L-Glutamate => L-Glutamyl-tRNA(Glu). tRNA(Glu) + L-Glutamate + ATP <=> L-Glutamyl-tRNA(Glu) + Diphosphate + AMP (R05578, EC 6.1.1.17). Catalysed by glutamyl-tRNA synthetase: BurJV3_1198.
2) L-Glutamyl-tRNA(Glu) => (S)-4-Amino-5-oxopentanoate. L-Glutamyl-tRNA(Glu) + NADPH + H+ <=> (S)-4-Amino-5-oxopentanoate + tRNA(Glu) + NADP+ (R04109, EC 1.2.1.70). Catalysed by glutamyl-tRNA reductase: BurJV3_0732.
3) (S)-4-Amino-5-oxopentanoate => 5-Aminolevulinate. 5-Aminolevulinate <=> (S)-4-Amino-5-oxopentanoate (R02272, EC 5.4.3.8). Catalysed by glutamate-1-semialdehyde 2,1-aminomutase: BurJV3_3319.
4) 5-Aminolevulinate => Porphobilinogen. 2 5-Aminolevulinate <=> Porphobilinogen + 2 H2O (R00036, EC 4.2.1.24). Catalysed by porphobilinogen synthase: BurJV3_3906.
5) Porphobilinogen => Hydroxymethylbilane. 4 Porphobilinogen + H2O <=> Hydroxymethylbilane + 4 Ammonia (R00084, EC 2.5.1.61). Catalysed by hydroxymethylbilane synthase: BurJV3_3572.
6) Hydroxymethylbilane => Uroporphyrinogen III. Hydroxymethylbilane <=> Uroporphyrinogen III + H2O (R03165, EC 4.2.1.75). Catalysed by uroporphyrinogen-III synthase: BurJV3_0120.
7) Uroporphyrinogen III => Coproporphyrinogen III. Uroporphyrinogen III <=> Coproporphyrinogen III + 4 CO2 (R03197, EC 4.1.1.37). Catalysed by uroporphyrinogen decarboxylase: BurJV3_3067.
8) Coproporphyrinogen III => Protoporphyrinogen IX. Coproporphyrinogen III + Oxygen <=> Protoporphyrinogen IX + 2 CO2 + 2 H2O (R03220, EC 1.3.3.3). Catalysed by coproporphyrinogen III oxidase: BurJV3_3982. Alternatively: Coproporphyrinogen III + 2 S-Adenosyl-L-methionine <=> Protoporphyrinogen IX + 2 CO2 + 2 L-Methionine + 2 5'-Deoxyadenosine (R06895, EC 1.3.98.3). Catalysed by oxygen-independent coproporphyrinogen III oxidase: BurJV3_1418, BurJV3_2286.
9) Protoporphyrinogen IX => Protoporphyrin. Protoporphyrinogen IX + 3 Acceptor <=> Protoporphyrin + 3 Reduced acceptor (R12605, EC 1.3.99.-). Catalysed by protoporphyrinogen IX oxidase: BurJV3_1238.
10) Protoporphyrin => Heme. Protoporphyrin + Fe2+ <=> Heme + 2 H+ (R00310, EC 4.98.1.1). Catalysed by protoporphyrin/coproporphyrin ferrochelatase: BurJV3_4036.

Riboflavin biosynthesis, plants and bacteria, GTP => riboflavin/FMN/FAD (module M00125, complete in this genome):
1) GTP => 2,5-Diamino-6-(5-phospho-D-ribosylamino)pyrimidin-4(3H)-one. GTP + 4 H2O <=> Formate + 2,5-Diamino-6-(5-phospho-D-ribosylamino)pyrimidin-4(3H)-one + 2 Orthophosphate (R00425, EC 3.5.4.25). Catalysed by GTP cyclohydrolase II: BurJV3_3619; 3,4-dihydroxy 2-butanone 4-phosphate synthase / GTP cyclohydrolase II: BurJV3_0596.
2) 2,5-Diamino-6-(5-phospho-D-ribosylamino)pyrimidin-4(3H)-one => 5-Amino-6-(5'-phosphoribosylamino)uracil. 2,5-Diamino-6-(5-phospho-D-ribosylamino)pyrimidin-4(3H)-one + H2O <=> 5-Amino-6-(5'-phosphoribosylamino)uracil + Ammonia (R03459, EC 3.5.4.26). Catalysed by diaminohydroxyphosphoribosylaminopyrimidine deaminase / 5-amino-6-(5-phosphoribosylamino)uracil reductase: BurJV3_0590.
3) 5-Amino-6-(5'-phosphoribosylamino)uracil => 5-Amino-6-(5'-phospho-D-ribitylamino)uracil. 5-Amino-6-(5'-phospho-D-ribitylamino)uracil + NADP+ <=> 5-Amino-6-(5'-phosphoribosylamino)uracil + NADPH + H+ (R03458, EC 1.1.1.193). Catalysed by diaminohydroxyphosphoribosylaminopyrimidine deaminase / 5-amino-6-(5-phosphoribosylamino)uracil reductase: BurJV3_0590.
4) 5-Amino-6-(5'-phospho-D-ribitylamino)uracil => 5-Amino-6-(1-D-ribitylamino)uracil. 5-Amino-6-(5'-phospho-D-ribitylamino)uracil + H2O <=> 5-Amino-6-(1-D-ribitylamino)uracil + Orthophosphate (R07280, EC 3.1.3.104). Catalysed by FMN hydrolase / 5-amino-6-(5-phospho-D-ribitylamino)uracil phosphatase: BurJV3_0290.
5) New starting compound: D-Ribulose 5-phosphate => L-3,4-Dihydroxybutan-2-one 4-phosphate. D-Ribulose 5-phosphate <=> L-3,4-Dihydroxybutan-2-one 4-phosphate + Formate (R07281, EC 4.1.99.12). Catalysed by 3,4-dihydroxy 2-butanone 4-phosphate synthase / GTP cyclohydrolase II: BurJV3_0596.
6) 5-Amino-6-(1-D-ribitylamino)uracil + L-3,4-Dihydroxybutan-2-one 4-phosphate => 6,7-Dimethyl-8-(D-ribityl)lumazine. 5-Amino-6-(1-D-ribitylamino)uracil + L-3,4-Dihydroxybutan-2-one 4-phosphate <=> 6,7-Dimethyl-8-(D-ribityl)lumazine + 2 H2O + Orthophosphate (R04457, EC 2.5.1.78). Catalysed by 6,7-dimethyl-8-ribityllumazine synthase: BurJV3_0597.
7) 6,7-Dimethyl-8-(D-ribityl)lumazine => Riboflavin. 2 6,7-Dimethyl-8-(D-ribityl)lumazine <=> Riboflavin + 5-Amino-6-(1-D-ribitylamino)uracil (R00066, EC 2.5.1.9). Catalysed by riboflavin synthase: BurJV3_0595.
8) Riboflavin => FMN. ATP + Riboflavin <=> ADP + FMN (R00549, EC 2.7.1.26). Catalysed by riboflavin kinase / FMN adenylyltransferase: BurJV3_1109.
9) FMN => FAD. ATP + FMN <=> Diphosphate + FAD (R00161, EC 2.7.7.2). Catalysed by riboflavin kinase / FMN adenylyltransferase: BurJV3_1109.

Tetrahydrofolate biosynthesis, GTP => THF (module M00126, complete in this genome):
1) GTP => Formamidopyrimidine nucleoside triphosphate. GTP + H2O <=> Formamidopyrimidine nucleoside triphosphate (R00428, EC 3.5.4.16). Catalysed by GTP cyclohydrolase IA: BurJV3_4052.
2) Formamidopyrimidine nucleoside triphosphate => 2,5-Diaminopyrimidine nucleoside triphosphate. Formamidopyrimidine nucleoside triphosphate + H2O <=> 2,5-Diaminopyrimidine nucleoside triphosphate + Formate (R05046, EC 3.5.4.16). Catalysed by GTP cyclohydrolase IA: BurJV3_4052.
3) 2,5-Diaminopyrimidine nucleoside triphosphate <=> 2,5-Diamino-6-(5'-triphosphoryl-3',4'-trihydroxy-2'-oxopentyl)-amino-4-oxopyrimidine (R05048, EC 3.5.4.16). Catalysed by GTP cyclohydrolase IA: BurJV3_4052.
4) 2,5-Diamino-6-(5'-triphosphoryl-3',4'-trihydroxy-2'-oxopentyl)-amino-4-oxopyrimidine => 7,8-Dihydroneopterin 3'-triphosphate. 7,8-Dihydroneopterin 3'-triphosphate + H2O <=> 2,5-Diamino-6-(5'-triphosphoryl-3',4'-trihydroxy-2'-oxopentyl)-amino-4-oxopyrimidine (R04639, EC 3.5.4.16). Catalysed by GTP cyclohydrolase IA: BurJV3_4052.
5) 7,8-Dihydroneopterin 3'-triphosphate => Dihydroneopterin phosphate. Reaction R04638. No gene is listed for this step.
6) Dihydroneopterin phosphate => 7,8-Dihydroneopterin. Reaction R04621. No gene is listed for this step.
- Alternative to steps 5-6: 7,8-Dihydroneopterin 3'-triphosphate => 7,8-Dihydroneopterin. 7,8-Dihydroneopterin 3'-triphosphate + 3 H2O <=> 7,8-Dihydroneopterin + 3 Orthophosphate (R04620, EC 3.1.3.1). Catalysed by alkaline phosphatase: BurJV3_2923, BurJV3_3675; alkaline phosphatase D: BurJV3_1542, BurJV3_2652.
7) 7,8-Dihydroneopterin => 6-(Hydroxymethyl)-7,8-dihydropterin. 7,8-Dihydroneopterin <=> Glycolaldehyde + 6-(Hydroxymethyl)-7,8-dihydropterin (R03504, EC 4.1.2.25). Catalysed by 7,8-dihydroneopterin aldolase/epimerase/oxygenase: BurJV3_0358.
8) 6-(Hydroxymethyl)-7,8-dihydropterin => 6-Hydroxymethyl-7,8-dihydropterin diphosphate. ATP + 6-(Hydroxymethyl)-7,8-dihydropterin <=> AMP + 6-Hydroxymethyl-7,8-dihydropterin diphosphate (R03503, EC 2.7.6.3). Catalysed by 2-amino-4-hydroxy-6-hydroxymethyldihydropteridine diphosphokinase: BurJV3_1564, BurJV3_3474.
9) From the product of step 7: 6-(Hydroxymethyl)-7,8-dihydropterin => Dihydropteroate. 6-(Hydroxymethyl)-7,8-dihydropterin + 4-Aminobenzoate <=> Dihydropteroate + H2O (R03066, EC 2.5.1.15). Catalysed by dihydropteroate synthase: BurJV3_1525.
10) From the product of step 8: 6-Hydroxymethyl-7,8-dihydropterin diphosphate => Dihydropteroate. 6-Hydroxymethyl-7,8-dihydropterin diphosphate + 4-Aminobenzoate <=> Diphosphate + Dihydropteroate (R03067, EC 2.5.1.15). Catalysed by dihydropteroate synthase: BurJV3_1525.
11) Dihydropteroate => Dihydrofolate. ATP + Dihydropteroate + L-Glutamate <=> ADP + Orthophosphate + Dihydrofolate (R02237, EC 6.3.2.12, 6.3.2.17). Catalysed by dihydrofolate synthase / folylpolyglutamate synthase: BurJV3_0815.
12) Dihydrofolate <=> Tetrahydrofolate. Tetrahydrofolate + NAD+ <=> Dihydrofolate + NADH + H+ (R00936, EC 1.5.1.3). Catalysed by dihydrofolate reductase: BurJV3_0676. Alternatively: Tetrahydrofolate + NADP+ <=> Dihydrofolate + NADPH + H+ (R00939, EC 1.5.1.3). Catalysed by dihydrofolate reductase: BurJV3_0676.

Pyrimidine ribonucleotide biosynthesis, UMP => UDP/UTP,CDP/CTP (module M00052, complete in this genome):
1) UMP <=> UDP. ATP + UMP <=> ADP + UDP (R00158, EC 2.7.4.22). Catalysed by uridylate kinase: BurJV3_1253.
2) UDP <=> UTP. ATP + UDP <=> ADP + UTP (R00156, EC 2.7.4.6). Catalysed by nucleoside-diphosphate kinase: BurJV3_1702.
3) UTP => CTP. ATP + UTP + Ammonia <=> ADP + Orthophosphate + CTP (R00571, EC 6.3.4.2). Catalysed by CTP synthase: BurJV3_1504. Alternatively: ATP + UTP + L-Glutamine + H2O <=> ADP + Orthophosphate + CTP + L-Glutamate (R00573, EC 6.3.4.2). Catalysed by CTP synthase: BurJV3_1504.
4) CTP <=> CDP. ATP + CDP <=> ADP + CTP (R00570, EC 2.7.4.6). Catalysed by nucleoside-diphosphate kinase: BurJV3_1702.

Pantothenate biosynthesis, valine/L-aspartate => pantothenate (module M00119, complete in this genome):
1) L-Valine <=> 3-Methyl-2-oxobutanoic acid. L-Valine + 2-Oxoglutarate <=> 3-Methyl-2-oxobutanoic acid + L-Glutamate (R01214, EC 2.6.1.42). Catalysed by branched-chain amino acid aminotransferase: BurJV3_0719.
2) 3-Methyl-2-oxobutanoic acid => 2-Dehydropantoate. 5,10-Methylenetetrahydrofolate + 3-Methyl-2-oxobutanoic acid + H2O <=> Tetrahydrofolate + 2-Dehydropantoate (R01226, EC 2.1.2.11). Catalysed by 3-methyl-2-oxobutanoate hydroxymethyltransferase: BurJV3_1565.
3) 2-Dehydropantoate => (R)-Pantoate. (R)-Pantoate + NADP+ <=> 2-Dehydropantoate + NADPH + H+ (R02472, EC 1.1.1.169). Catalysed by 2-dehydropantoate 2-reductase: BurJV3_3930.
4) New starting compound: L-Aspartate => beta-Alanine. L-Aspartate <=> beta-Alanine + CO2 (R00489, EC 4.1.1.11). Catalysed by aspartate 1-decarboxylase: BurJV3_1568.
5) (R)-Pantoate + beta-Alanine => Pantothenate. ATP + (R)-Pantoate + beta-Alanine <=> AMP + Diphosphate + Pantothenate (R02473, EC 6.3.2.1). Catalysed by pantoate--beta-alanine ligase: BurJV3_1566.

Coenzyme A biosynthesis, pantothenate => CoA (module M00120, complete in this genome):
1) Pantothenate => D-4'-Phosphopantothenate. ATP + Pantothenate <=> ADP + D-4'-Phosphopantothenate (R03018, EC 2.7.1.33). Catalysed by type III pantothenate kinase: BurJV3_0255.
2) D-4'-Phosphopantothenate => (R)-4'-Phosphopantothenoyl-L-cysteine. CTP + D-4'-Phosphopantothenate + L-Cysteine <=> CMP + Diphosphate + (R)-4'-Phosphopantothenoyl-L-cysteine (R04231, EC 6.3.2.5). Catalysed by phosphopantothenoylcysteine decarboxylase / phosphopantothenate---cysteine ligase: BurJV3_0312.
3) (R)-4'-Phosphopantothenoyl-L-cysteine => Pantetheine 4'-phosphate. (R)-4'-Phosphopantothenoyl-L-cysteine <=> Pantetheine 4'-phosphate + CO2 (R03269, EC 4.1.1.36). Catalysed by phosphopantothenoylcysteine decarboxylase / phosphopantothenate---cysteine ligase: BurJV3_0312.
4) Pantetheine 4'-phosphate => Dephospho-CoA. ATP + Pantetheine 4'-phosphate <=> Diphosphate + Dephospho-CoA (R03035, EC 2.7.7.3). Catalysed by pantetheine-phosphate adenylyltransferase: BurJV3_1597.
5) Dephospho-CoA => CoA. ATP + Dephospho-CoA <=> ADP + CoA (R00130, EC 2.7.1.24). Catalysed by dephospho-CoA kinase: BurJV3_3206.

Biotin biosynthesis, pimeloyl-ACP/CoA => biotin (module M00123, complete in this genome):
1) Pimeloyl-[acyl-carrier protein] => 8-Amino-7-oxononanoate. Pimeloyl-[acyl-carrier protein] + L-Alanine <=> 8-Amino-7-oxononanoate + Acyl-carrier protein + CO2 (R10124, EC 2.3.1.47). Catalysed by 8-amino-7-oxononanoate synthase: BurJV3_3875.
2) New starting compound: Pimeloyl-CoA => 8-Amino-7-oxononanoate. Pimeloyl-CoA + L-Alanine <=> 8-Amino-7-oxononanoate + CoA + CO2 (R03210, EC 2.3.1.47). Catalysed by 8-amino-7-oxononanoate synthase: BurJV3_3875.
3) 8-Amino-7-oxononanoate => 7,8-Diaminononanoate. S-Adenosyl-L-methionine + 8-Amino-7-oxononanoate <=> S-Adenosyl-4-methylthio-2-oxobutanoate + 7,8-Diaminononanoate (R03231, EC 2.6.1.62). Catalysed by adenosylmethionine---8-amino-7-oxononanoate aminotransferase: BurJV3_3109.
4) 7,8-Diaminononanoate => Dethiobiotin. ATP + 7,8-Diaminononanoate + CO2 <=> ADP + Orthophosphate + Dethiobiotin (R03182, EC 6.3.3.3). Catalysed by dethiobiotin synthetase: BurJV3_0484.
5) Dethiobiotin => Biotin. Dethiobiotin + Sulfur donor + 2 S-Adenosyl-L-methionine + 2 e- + 2 H+ <=> Biotin + 2 L-Methionine + 2 5'-Deoxyadenosine (R01078, EC 2.8.1.6). Catalysed by biotin synthase: BurJV3_3874.

Adenine ribonucleotide biosynthesis, IMP => ADP,ATP (module M00049, complete in this genome):
1) IMP => N6-(1,2-Dicarboxyethyl)-AMP. GTP + IMP + L-Aspartate <=> GDP + Orthophosphate + N6-(1,2-Dicarboxyethyl)-AMP (R01135, EC 6.3.4.4). Catalysed by adenylosuccinate synthase: BurJV3_3041.
2) N6-(1,2-Dicarboxyethyl)-AMP => AMP. N6-(1,2-Dicarboxyethyl)-AMP <=> Fumarate + AMP (R01083, EC 4.3.2.2). Catalysed by adenylosuccinate lyase: BurJV3_2642.
3) AMP => ADP. ATP + AMP <=> 2 ADP (R00127, EC 2.7.4.3). Catalysed by adenylate kinase: BurJV3_3335.
4) ADP => ATP. ATP + NDP <=> ADP + Nucleoside triphosphate (R00331, EC 2.7.4.6). Catalysed by nucleoside-diphosphate kinase: BurJV3_1702.

Lipoic acid biosynthesis, plants and bacteria, octanoyl-ACP => dihydrolipoyl-E2/H (module M00881, complete in this genome):
1) Octanoyl-[acp] => [Lipoyl-carrier protein E2]-N6-octanoyl-L-lysine. Octanoyl-[acp] + Lipoyl-carrier protein E2 <=> [Lipoyl-carrier protein E2]-N6-octanoyl-L-lysine + Acyl-carrier protein (R12427, EC 2.3.1.181). Catalysed by lipoyl(octanoyl) transferase: BurJV3_3486.
2) [Lipoyl-carrier protein E2]-N6-octanoyl-L-lysine => Enzyme N6-(dihydrolipoyl)lysine. [Lipoyl-carrier protein E2]-N6-octanoyl-L-lysine + [Fe-S] cluster scaffold protein carrying a [4Fe-4S]2+ cluster + 2 S-Adenosyl-L-methionine + 2 Reduced [2Fe-2S] ferredoxin + 8 H+ <=> Enzyme N6-(dihydrolipoyl)lysine + [Fe-S] cluster scaffold protein + 2 Hydrogen sulfide + 4 Fe2+ + 2 L-Methionine + 2 5'-Deoxyadenosine + 2 Oxidized [2Fe-2S] ferredoxin (R12423, EC 2.8.1.8). Catalysed by lipoyl synthase: BurJV3_3485.
3) From the substrate of step 1: Octanoyl-[acp] => [Glycine cleavage system H]-N6-octanoyl-L-lysine. Octanoyl-[acp] + Glycine cleavage system H <=> [Glycine cleavage system H]-N6-octanoyl-L-lysine + Acyl-carrier protein (R12428, EC 2.3.1.181). Catalysed by lipoyl(octanoyl) transferase: BurJV3_3486.
4) [Glycine cleavage system H]-N6-octanoyl-L-lysine => Dihydrolipoylprotein. [Glycine cleavage system H]-N6-octanoyl-L-lysine + [Fe-S] cluster scaffold protein carrying a [4Fe-4S]2+ cluster + 2 S-Adenosyl-L-methionine + 2 Reduced [2Fe-2S] ferredoxin + 8 H+ <=> Dihydrolipoylprotein + [Fe-S] cluster scaffold protein + 2 Hydrogen sulfide + 4 Fe2+ + 2 L-Methionine + 2 5'-Deoxyadenosine + 2 Oxidized [2Fe-2S] ferredoxin (R12424, EC 2.8.1.8). Catalysed by lipoyl synthase: BurJV3_3485.

Glutathione biosynthesis, glutamate => glutathione (module M00118, complete in this genome):
1) L-Glutamate => gamma-L-Glutamyl-L-cysteine. ATP + L-Glutamate + L-Cysteine <=> ADP + Orthophosphate + gamma-L-Glutamyl-L-cysteine (R00894, EC 6.3.2.2). Catalysed by glutamate---cysteine ligase: BurJV3_3435.
2) gamma-L-Glutamyl-L-cysteine => Glutathione. ATP + gamma-L-Glutamyl-L-cysteine + Glycine <=> ADP + Orthophosphate + Glutathione (R00497, EC 6.3.2.3). Catalysed by glutathione synthase: BurJV3_3118.

Pimeloyl-ACP biosynthesis, BioC-BioH pathway, malonyl-ACP => pimeloyl-ACP (module M00572, partly present):
1) Malonyl-[acyl-carrier protein] => Malonyl-[acp] methyl ester. S-Adenosyl-L-methionine + Malonyl-[acyl-carrier protein] <=> S-Adenosyl-L-homocysteine + Malonyl-[acp] methyl ester (R09543, EC 2.1.1.197). Catalysed by malonyl-CoA O-methyltransferase: BurJV3_3878.
2) Malonyl-[acp] methyl ester => 3-Ketoglutaryl-[acp] methyl ester. Malonyl-[acp] methyl ester + Malonyl-[acyl-carrier protein] <=> 3-Ketoglutaryl-[acp] methyl ester + CO2 + Acyl-carrier protein (R10115, EC 2.3.1.179, 2.3.1.41). Catalysed by 3-oxoacyl-[acyl-carrier-protein] synthase I: BurJV3_0472, BurJV3_3957; 3-oxoacyl-[acyl-carrier-protein] synthase II: BurJV3_0852, BurJV3_0894, BurJV3_3954.
3) 3-Ketoglutaryl-[acp] methyl ester => 3-Hydroxyglutaryl-[acp] methyl ester. 3-Ketoglutaryl-[acp] methyl ester + NADPH + H+ <=> 3-Hydroxyglutaryl-[acp] methyl ester + NADP+ (R10116, EC 1.1.1.100). Catalysed by 3-oxoacyl-[acyl-carrier protein] reductase: BurJV3_0892, BurJV3_1868, BurJV3_2213, BurJV3_3099, BurJV3_3877, BurJV3_3955.
4) 3-Hydroxyglutaryl-[acp] methyl ester => Enoylglutaryl-[acp] methyl ester. 3-Hydroxyglutaryl-[acp] methyl ester <=> Enoylglutaryl-[acp] methyl ester + H2O (R10117, EC 4.2.1.59). Catalysed by 3-hydroxyacyl-[acyl-carrier-protein] dehydratase: BurJV3_1245.
5) Enoylglutaryl-[acp] methyl ester => Glutaryl-[acp] methyl ester. Reaction R10118. No gene is listed for this step.
6) Glutaryl-[acp] methyl ester => 3-Ketopimeloyl-[acp] methyl ester. Glutaryl-[acp] methyl ester + Malonyl-[acyl-carrier protein] <=> 3-Ketopimeloyl-[acp] methyl ester + CO2 + Acyl-carrier protein (R10119, EC 2.3.1.179, 2.3.1.41). Catalysed by 3-oxoacyl-[acyl-carrier-protein] synthase I: BurJV3_0472, BurJV3_3957; 3-oxoacyl-[acyl-carrier-protein] synthase II: BurJV3_0852, BurJV3_0894, BurJV3_3954.
7) 3-Ketopimeloyl-[acp] methyl ester => 3-Hydroxypimeloyl-[acp] methyl ester. 3-Ketopimeloyl-[acp] methyl ester + NADPH + H+ <=> 3-Hydroxypimeloyl-[acp] methyl ester + NADP+ (R10120, EC 1.1.1.100). Catalysed by 3-oxoacyl-[acyl-carrier protein] reductase: BurJV3_0892, BurJV3_1868, BurJV3_2213, BurJV3_3099, BurJV3_3877, BurJV3_3955.
8) 3-Hydroxypimeloyl-[acp] methyl ester => Enoylpimeloyl-[acp] methyl ester. 3-Hydroxypimeloyl-[acp] methyl ester <=> Enoylpimeloyl-[acp] methyl ester + H2O (R10121, EC 4.2.1.59). Catalysed by 3-hydroxyacyl-[acyl-carrier-protein] dehydratase: BurJV3_1245.
9) Enoylpimeloyl-[acp] methyl ester => Pimeloyl-[acyl-carrier protein] methyl ester. Reaction R10122. No gene is listed for this step.
10) Pimeloyl-[acyl-carrier protein] methyl ester => Pimeloyl-[acyl-carrier protein]. Pimeloyl-[acyl-carrier protein] methyl ester + H2O <=> Pimeloyl-[acyl-carrier protein] + Methanol (R09725, EC 3.1.1.85). Catalysed by pimeloyl-[acyl-carrier protein] methyl ester esterase: BurJV3_3876.

NAD biosynthesis, tryptophan => quinolinate => NAD (module M00912, partly present):
1) L-Tryptophan => L-Formylkynurenine. L-Tryptophan + Oxygen <=> L-Formylkynurenine (R00678, EC 1.13.11.11). Catalysed by tryptophan 2,3-dioxygenase: BurJV3_3777.
2) L-Formylkynurenine => L-Kynurenine. Reaction R01959. No gene is listed for this step.
3) L-Kynurenine => 3-Hydroxy-L-kynurenine. L-Kynurenine + Oxygen + NADPH + H+ <=> 3-Hydroxy-L-kynurenine + NADP+ + H2O (R01960, EC 1.14.13.9). Catalysed by kynurenine 3-monooxygenase: BurJV3_2612.
4) 3-Hydroxy-L-kynurenine => 3-Hydroxyanthranilate. 3-Hydroxy-L-kynurenine + H2O <=> 3-Hydroxyanthranilate + L-Alanine (R02668, EC 3.7.1.3). Catalysed by kynureninase: BurJV3_2611.
5) 3-Hydroxyanthranilate => 2-Amino-3-carboxymuconate semialdehyde. 3-Hydroxyanthranilate + Oxygen <=> 2-Amino-3-carboxymuconate semialdehyde (R02665, EC 1.13.11.6). Catalysed by 3-hydroxyanthranilate 3,4-dioxygenase: BurJV3_2610.
6) 2-Amino-3-carboxymuconate semialdehyde => Quinolinate. Quinolinate + H2O <=> 2-Amino-3-carboxymuconate semialdehyde (R04293). Non-enzymatic.
7) Quinolinate => Nicotinate D-ribonucleotide. Nicotinate D-ribonucleotide + Diphosphate + CO2 <=> Quinolinate + 5-Phospho-alpha-D-ribose 1-diphosphate (R03348, EC 2.4.2.19). Catalysed by nicotinate-nucleotide pyrophosphorylase (carboxylating): BurJV3_1358.
8) Nicotinate D-ribonucleotide => Deamino-NAD+. ATP + Nicotinate D-ribonucleotide <=> Diphosphate + Deamino-NAD+ (R03005, EC 2.7.7.18). Catalysed by nicotinate-nucleotide adenylyltransferase: BurJV3_2942.
9) Deamino-NAD+ => NAD+. ATP + Deamino-NAD+ + L-Glutamine + H2O <=> AMP + Diphosphate + NAD+ + L-Glutamate (R00257, EC 6.3.5.1). Catalysed by NAD+ synthase (glutamine-hydrolysing): BurJV3_3196.

De novo pyrimidine biosynthesis, glutamine (+ PRPP) => UMP (module M00051, partly present):
1) L-Glutamine => Carbamoyl phosphate. 2 ATP + L-Glutamine + HCO3- + H2O <=> 2 ADP + Orthophosphate + L-Glutamate + Carbamoyl phosphate (R00575, EC 6.3.5.5). Catalysed by carbamoyl-phosphate synthase large subunit: BurJV3_1871; carbamoyl-phosphate synthase small subunit: BurJV3_1870.
2) Carbamoyl phosphate => N-Carbamoyl-L-aspartate. Carbamoyl phosphate + L-Aspartate <=> Orthophosphate + N-Carbamoyl-L-aspartate (R01397, EC 2.1.3.2). Catalysed by aspartate carbamoyltransferase catalytic subunit: BurJV3_0938.
3) N-Carbamoyl-L-aspartate => (S)-Dihydroorotate. (S)-Dihydroorotate + H2O <=> N-Carbamoyl-L-aspartate (R01993, EC 3.5.2.3). Catalysed by dihydroorotase: BurJV3_2752.
4) (S)-Dihydroorotate => Orotate. (S)-Dihydroorotate + Quinone <=> Orotate + Hydroquinone (R01868, EC 1.3.5.2). Catalysed by dihydroorotate dehydrogenase: BurJV3_1762.
5) Orotate + 5-Phospho-alpha-D-ribose 1-diphosphate => Orotidine 5'-phosphate. Orotidine 5'-phosphate + Diphosphate <=> Orotate + 5-Phospho-alpha-D-ribose 1-diphosphate (R01870, EC 2.4.2.10). Catalysed by orotate phosphoribosyltransferase: BurJV3_0322.
6) Orotidine 5'-phosphate => UMP. Orotidine 5'-phosphate <=> UMP + CO2 (R00965, EC 4.1.1.23). Catalysed by orotidine-5'-phosphate decarboxylase: BurJV3_0052.

Ubiquinone biosynthesis, prokaryotes, chorismate (+ polyprenyl-PP) => ubiquinol (module M00117, partly present):
1) Chorismate <=> 4-Hydroxybenzoate. Reaction R01302. No gene is listed for this step.
2) 4-Hydroxybenzoate + all-trans-Polyprenyl diphosphate => 4-Hydroxy-3-polyprenylbenzoate. all-trans-Polyprenyl diphosphate + 4-Hydroxybenzoate <=> 4-Hydroxy-3-polyprenylbenzoate + Diphosphate (R05000, EC 2.5.1.39). Catalysed by 4-hydroxybenzoate polyprenyltransferase: BurJV3_3848.
3) 4-Hydroxy-3-polyprenylbenzoate => 2-Polyprenylphenol. Reaction R04985. No gene is listed for this step.
4) 2-Polyprenylphenol => 2-Polyprenyl-6-hydroxyphenol. Reaction R08768. No gene is listed for this step.
5) 2-Polyprenyl-6-hydroxyphenol => 2-Polyprenyl-6-methoxyphenol. 2-Polyprenyl-6-hydroxyphenol + S-Adenosyl-L-methionine <=> 2-Polyprenyl-6-methoxyphenol + S-Adenosyl-L-homocysteine (R08769, EC 2.1.1.222). Catalysed by 2-polyprenyl-6-hydroxyphenyl methylase / 3-demethylubiquinone-9 3-methyltransferase: BurJV3_2756.
6) 2-Polyprenyl-6-methoxyphenol => 2-Methoxy-6-all-trans-polyprenyl-1,4-benzoquinol. 2-Polyprenyl-6-methoxyphenol + Oxygen <=> 2-Methoxy-6-all-trans-polyprenyl-1,4-benzoquinol + H2O (R12658, EC 1.14.13.-). Catalysed by 2-octaprenyl-6-methoxyphenol hydroxylase: BurJV3_0687.
7) 2-Methoxy-6-all-trans-polyprenyl-1,4-benzoquinol => 5-Methoxy-2-methyl-3-(all-trans-polyprenyl)benzene-1,4-diol. S-Adenosyl-L-methionine + 2-Methoxy-6-all-trans-polyprenyl-1,4-benzoquinol <=> S-Adenosyl-L-homocysteine + 5-Methoxy-2-methyl-3-(all-trans-polyprenyl)benzene-1,4-diol (R09737, EC 2.1.1.201). Catalysed by demethylmenaquinone methyltransferase / 2-methoxy-6-polyprenyl-1,4-benzoquinol methylase: BurJV3_3502.
8) 5-Methoxy-2-methyl-3-(all-trans-polyprenyl)benzene-1,4-diol => 3-Demethylubiquinol. 5-Methoxy-2-methyl-3-(all-trans-polyprenyl)benzene-1,4-diol + Reduced acceptor + Oxygen <=> 3-Demethylubiquinol + Acceptor + H2O (R12067, EC 1.14.99.60). Catalysed by 3-demethoxyubiquinol 3-hydroxylase: BurJV3_0688; 3-demethoxyubiquinol 3-hydroxylase: BurJV3_3745.
9) 3-Demethylubiquinol => Ubiquinol. S-Adenosyl-L-methionine + 3-Demethylubiquinol <=> S-Adenosyl-L-homocysteine + Ubiquinol (R12657, EC 2.1.1.64). Catalysed by 2-polyprenyl-6-hydroxyphenyl methylase / 3-demethylubiquinone-9 3-methyltransferase: BurJV3_2756.

Thiamine biosynthesis, prokaryotes, AIR (+ DXP/tyrosine) => TMP/TPP (module M00127, partly present):
1) Sulfur-carrier protein => Adenylyl-[sulfur-carrier protein]. Reaction R07459. No gene is listed for this step.
2) Adenylyl-[sulfur-carrier protein] => Thiocarboxy-[sulfur-carrier protein]. Reaction R07461. No gene is listed for this step.
3) New starting compound: L-Tyrosine => Iminoglycine. Reaction R10246. No gene is listed for this step.
4) 1-Deoxy-D-xylulose 5-phosphate + Iminoglycine + Thiocarboxy-[sulfur-carrier protein] => 2-[(2R,5Z)-2-Carboxy-4-methylthiazol-5(2H)-ylidene]ethyl phosphate. 1-Deoxy-D-xylulose 5-phosphate + Iminoglycine + Thiocarboxy-[sulfur-carrier protein] <=> 2-[(2R,5Z)-2-Carboxy-4-methylthiazol-5(2H)-ylidene]ethyl phosphate + Sulfur-carrier protein + 2 H2O (R10247, EC 2.8.1.10). Catalysed by thiazole synthase: BurJV3_3221.
5) 2-[(2R,5Z)-2-Carboxy-4-methylthiazol-5(2H)-ylidene]ethyl phosphate => 2-(2-Carboxy-4-methylthiazol-5-yl)ethyl phosphate. Reaction R09977. No gene is listed for this step.
6) New starting compound: Aminoimidazole ribotide => 4-Amino-2-methyl-5-(phosphooxymethyl)pyrimidine. Aminoimidazole ribotide + S-Adenosyl-L-methionine <=> 4-Amino-2-methyl-5-(phosphooxymethyl)pyrimidine + 5'-Deoxyadenosine + L-Methionine + Formate + CO (R03472, EC 4.1.99.17). Catalysed by phosphomethylpyrimidine synthase: BurJV3_3359.
7) 4-Amino-2-methyl-5-(phosphooxymethyl)pyrimidine => 4-Amino-5-hydroxymethyl-2-methylpyrimidine diphosphate. ATP + 4-Amino-2-methyl-5-(phosphooxymethyl)pyrimidine <=> ADP + 4-Amino-5-hydroxymethyl-2-methylpyrimidine diphosphate (R04509, EC 2.7.4.7). Catalysed by hydroxymethylpyrimidine/phosphomethylpyrimidine kinase: BurJV3_1553.
8) 4-Amino-5-hydroxymethyl-2-methylpyrimidine diphosphate + 2-(2-Carboxy-4-methylthiazol-5-yl)ethyl phosphate => Thiamin monophosphate. 4-Amino-5-hydroxymethyl-2-methylpyrimidine diphosphate + 2-(2-Carboxy-4-methylthiazol-5-yl)ethyl phosphate <=> Thiamin monophosphate + Diphosphate + CO2 (R10712, EC 2.5.1.3). Catalysed by thiamine-phosphate pyrophosphorylase: BurJV3_3318.
9) Thiamin monophosphate => Thiamin diphosphate. ATP + Thiamin monophosphate <=> ADP + Thiamin diphosphate (R00617, EC 2.7.4.16). Catalysed by thiamine-monophosphate kinase: BurJV3_0599.

Pyridoxal phosphate biosynthesis, erythrose-4P => pyridoxal-P (module M00124, partly present):
1) D-Erythrose 4-phosphate <=> 4-Phospho-D-erythronate. Reaction R01825. No gene is listed for this step.
2) 4-Phospho-D-erythronate <=> 2-Oxo-3-hydroxy-4-phosphobutanoate. Reaction R04210. No gene is listed for this step.
3) 2-Oxo-3-hydroxy-4-phosphobutanoate <=> O-Phospho-4-hydroxy-L-threonine. O-Phospho-4-hydroxy-L-threonine + 2-Oxoglutarate <=> 2-Oxo-3-hydroxy-4-phosphobutanoate + L-Glutamate (R05085, EC 2.6.1.52). Catalysed by phosphoserine aminotransferase: BurJV3_2553.
4) O-Phospho-4-hydroxy-L-threonine => 2-Amino-3-oxo-4-phosphonooxybutyrate. O-Phospho-4-hydroxy-L-threonine + NAD+ <=> 2-Amino-3-oxo-4-phosphonooxybutyrate + NADH + H+ (R05681, EC 1.1.1.262). Catalysed by 4-hydroxythreonine-4-phosphate dehydrogenase: BurJV3_0681.
5) 2-Amino-3-oxo-4-phosphonooxybutyrate => 3-Amino-2-oxopropyl phosphate. 2-Amino-3-oxo-4-phosphonooxybutyrate <=> 3-Amino-2-oxopropyl phosphate + CO2 (R07406, EC 1.1.1.262). Catalysed by 4-hydroxythreonine-4-phosphate dehydrogenase: BurJV3_0681.
6) 3-Amino-2-oxopropyl phosphate => Pyridoxine phosphate. 3-Amino-2-oxopropyl phosphate + 1-Deoxy-D-xylulose 5-phosphate <=> Pyridoxine phosphate + Orthophosphate + 2 H2O (R05838, EC 2.6.99.2). Catalysed by pyridoxine 5-phosphate synthase: BurJV3_0014.
7) Pyridoxine phosphate => Pyridoxal phosphate. Pyridoxine phosphate + Oxygen <=> Hydrogen peroxide + Pyridoxal phosphate (R00278, EC 1.4.3.5). Catalysed by pyridoxamine 5'-phosphate oxidase: BurJV3_3061.

C1-unit interconversion, prokaryotes (module M00140, partly present):
1) Tetrahydrofolate => 5,10-Methylenetetrahydrofolate. 5,10-Methylenetetrahydrofolate + Glycine + H2O <=> Tetrahydrofolate + L-Serine (R00945, EC 2.1.2.1). Catalysed by glycine hydroxymethyltransferase: BurJV3_0586.
2) 5,10-Methylenetetrahydrofolate <=> 5,10-Methenyltetrahydrofolate. 5,10-Methylenetetrahydrofolate + NADP+ <=> 5,10-Methenyltetrahydrofolate + NADPH (R01220, EC 1.5.1.5). Catalysed by methylenetetrahydrofolate dehydrogenase (NADP+) / methenyltetrahydrofolate cyclohydrolase: BurJV3_1711.
3) 5,10-Methenyltetrahydrofolate <=> 10-Formyltetrahydrofolate. 5,10-Methenyltetrahydrofolate + H2O <=> 10-Formyltetrahydrofolate + H+ (R01655, EC 3.5.4.9). Catalysed by methylenetetrahydrofolate dehydrogenase (NADP+) / methenyltetrahydrofolate cyclohydrolase: BurJV3_1711.
4) 10-Formyltetrahydrofolate => Tetrahydrofolate. Reaction R00943. No gene is listed for this step.

Further reactions:
- Uroporphyrinogen III => Precorrin 2. 2 S-Adenosyl-L-methionine + Uroporphyrinogen III <=> 2 S-Adenosyl-L-homocysteine + Precorrin 2 (R03194, EC 2.1.1.107). Catalysed by uroporphyrin-III C-methyltransferase: BurJV3_0119.
- 1,4-Dihydroxy-2-naphthoyl-CoA => 1,4-Dihydroxy-2-naphthoate. 1,4-Dihydroxy-2-naphthoyl-CoA + H2O <=> 1,4-Dihydroxy-2-naphthoate + CoA (R07262, EC 3.1.2.28). Catalysed by 1,4-dihydroxy-2-naphthoyl-CoA hydrolase: BurJV3_0096.
- Hydrogenobyrinate a,c diamide => Cob(II)yrinate a,c diamide. Hydrogenobyrinate a,c diamide + Cobalt ion + ATP + H2O <=> Cob(II)yrinate a,c diamide + Orthophosphate + ADP + H+ (R05227, EC 6.6.1.2). Catalysed by cobaltochelatase CobN: BurJV3_2236.
- Demethylmenaquinol => Menaquinol. Demethylmenaquinol + S-Adenosyl-L-methionine <=> Menaquinol + S-Adenosyl-L-homocysteine (R09736, EC 2.1.1.163). Catalysed by demethylmenaquinone methyltransferase / 2-methoxy-6-polyprenyl-1,4-benzoquinol methylase: BurJV3_3502.
- Cob(II)yrinate a,c diamide => Adenosyl cobyrinate a,c diamide. 2 ATP + 2 Cob(II)yrinate a,c diamide + [Reduced NADPH---hemoprotein reductase] <=> 2 Triphosphate + 2 Adenosyl cobyrinate a,c diamide + [Oxidized NADPH---hemoprotein reductase] (R12184, EC 2.5.1.17). Catalysed by cob(I)alamin adenosyltransferase: BurJV3_0685.
- N1-(5-Phospho-alpha-D-ribosyl)-5,6-dimethylbenzimidazole => alpha-Ribazole. N1-(5-Phospho-alpha-D-ribosyl)-5,6-dimethylbenzimidazole + H2O <=> alpha-Ribazole + Orthophosphate (R04594, EC 3.1.3.73). Catalysed by alpha-ribazole phosphatase: BurJV3_0481.
- Coproporphyrin III => Fe-coproporphyrin III. Fe-coproporphyrin III + 2 H+ <=> Coproporphyrin III + Fe2+ (R11329, EC 4.99.1.9). Catalysed by protoporphyrin/coproporphyrin ferrochelatase: BurJV3_4036.
- D-Glucose 1-phosphate => UDP-glucose. UTP + D-Glucose 1-phosphate <=> Diphosphate + UDP-glucose (R00289, EC 2.7.7.9). Catalysed by UTP--glucose-1-phosphate uridylyltransferase: BurJV3_1698.
- UDP-glucose => UDP-glucuronate. UDP-glucose + H2O + 2 NAD+ <=> UDP-glucuronate + 2 NADH + 2 H+ (R00286, EC 1.1.1.22). Catalysed by UDPglucose 6-dehydrogenase: BurJV3_2631.
- Thiamin monophosphate => Thiamine. Thiamin monophosphate + H2O <=> Thiamine + Orthophosphate (R02135, EC 3.1.3.1). Catalysed by alkaline phosphatase: BurJV3_2923, BurJV3_3675.
- Precursor Z => Molybdopterin. Precursor Z + 2 Thiocarboxy-[sulfur-carrier protein] <=> Molybdopterin + 2 Sulfur-carrier protein (R09395, EC 2.8.1.12). Catalysed by molybdopterin synthase catalytic subunit: BurJV3_2296.
- Adenylated molybdopterin => Molybdoenzyme molybdenum cofactor. Adenylated molybdopterin + Molybdate <=> Molybdoenzyme molybdenum cofactor + AMP + H2O (R09735, EC 2.10.1.1). Catalysed by molybdopterin molybdotransferase: BurJV3_2298.
- 8-Amino-7-(carboxyamino)nonanoate => Dethiobiotin. 8-Amino-7-(carboxyamino)nonanoate + ATP <=> Dethiobiotin + ADP + Orthophosphate (R12934, EC 6.3.3.3). Catalysed by dethiobiotin synthetase: BurJV3_0484.
- Phylloquinone => Phylloquinol. Phylloquinone + NADH + H+ <=> Phylloquinol + NAD+ (R03816, EC 1.6.5.2). Catalysed by NAD(P)H dehydrogenase (quinone): BurJV3_1866, BurJV3_2491, BurJV3_3678; NAD(P)H dehydrogenase (quinone): BurJV3_0726.
- Heme => Heme O. Heme + H2O + trans,trans-Farnesyl diphosphate <=> Heme O + Diphosphate (R07411, EC 2.5.1.141). Catalysed by heme o synthase: BurJV3_0348.
- Heme O => Heme A. Heme O + H2O + 2 Acceptor <=> Heme A + 2 Reduced acceptor (R07412, EC 1.17.99.9). Catalysed by heme a synthase: BurJV3_0347.
- GTP => 7,8-Dihydroneopterin 3'-triphosphate. GTP + H2O <=> 7,8-Dihydroneopterin 3'-triphosphate + Formate (R00424, EC 3.5.4.16). Catalysed by GTP cyclohydrolase IA: BurJV3_4052.
- 7,8-Dihydroneopterin 3'-triphosphate => 6-Pyruvoyltetrahydropterin. 7,8-Dihydroneopterin 3'-triphosphate <=> 6-Pyruvoyltetrahydropterin + Triphosphate (R04286, EC 4.2.3.12). Catalysed by 6-pyruvoyltetrahydropterin/6-carboxytetrahydropterin synthase: BurJV3_0495.
- 4-Methyl-5-(2-phosphooxyethyl)thiazole + 4-Amino-5-hydroxymethyl-2-methylpyrimidine diphosphate => Thiamin monophosphate. 4-Amino-5-hydroxymethyl-2-methylpyrimidine diphosphate + 4-Methyl-5-(2-phosphooxyethyl)thiazole <=> Diphosphate + Thiamin monophosphate (R03223, EC 2.5.1.3). Catalysed by thiamine-phosphate pyrophosphorylase: BurJV3_3318.
- Menaquinone => Menaquinol. Menaquinone + H+ + NADH <=> Menaquinol + NAD+ (R02964, EC 1.6.5.2). Catalysed by NAD(P)H dehydrogenase (quinone): BurJV3_1866, BurJV3_2491, BurJV3_3678; NAD(P)H dehydrogenase (quinone): BurJV3_0726.
- NAD+ => NADP+. ATP + NAD+ <=> ADP + NADP+ (R00104, EC 2.7.1.23). Catalysed by NAD+ kinase: BurJV3_2617.
- Dihydrofolate <=> Folate. Dihydrofolate + NAD+ <=> Folate + NADH + H+ (R02235, EC 1.5.1.3). Catalysed by dihydrofolate reductase: BurJV3_0676.
- Folate => Tetrahydrofolate. Tetrahydrofolate + 2 NAD+ <=> Folate + 2 NADH + 2 H+ (R00937, EC 1.5.1.3). Catalysed by dihydrofolate reductase: BurJV3_0676.
- Tetrahydrofolate <=> THF-L-glutamate. ATP + Tetrahydrofolate + L-Glutamate <=> ADP + Orthophosphate + THF-L-glutamate (R00942, EC 6.3.2.17). Catalysed by dihydrofolate synthase / folylpolyglutamate synthase: BurJV3_0815.
- Folate => Tetrahydrofolate. Tetrahydrofolate + 2 NADP+ <=> Folate + 2 NADPH + 2 H+ (R00940, EC 1.5.1.3). Catalysed by dihydrofolate reductase: BurJV3_0676.
- Dihydrofolate <=> Folate. Dihydrofolate + NADP+ <=> Folate + NADPH + H+ (R02236, EC 1.5.1.3). Catalysed by dihydrofolate reductase: BurJV3_0676.
- UDP-glucuronate <=> UDP-D-galacturonate (R01385, EC 5.1.3.6). Catalysed by UDP-glucuronate 4-epimerase: BurJV3_4007.
- 4-Amino-5-hydroxymethyl-2-methylpyrimidine => 4-Amino-2-methyl-5-(phosphooxymethyl)pyrimidine. ATP + 4-Amino-5-hydroxymethyl-2-methylpyrimidine <=> ADP + 4-Amino-2-methyl-5-(phosphooxymethyl)pyrimidine (R03471, EC 2.7.1.49). Catalysed by hydroxymethylpyrimidine/phosphomethylpyrimidine kinase: BurJV3_1553.
- Enzyme N6-(dihydrolipoyl)lysine <=> Enzyme N6-(lipoyl)lysine. Enzyme N6-(dihydrolipoyl)lysine + NAD+ <=> Enzyme N6-(lipoyl)lysine + NADH + H+ (R07618, EC 1.8.1.4). Catalysed by dihydrolipoyl dehydrogenase: BurJV3_2648, BurJV3_3561.
- Pyridoxal <=> Pyridoxal phosphate. ATP + Pyridoxal <=> ADP + Pyridoxal phosphate (R00174, EC 2.7.1.35). Catalysed by pyridoxine kinase: BurJV3_1647.
- L-Methionine => S-Adenosyl-L-methionine. Orthophosphate + Diphosphate + S-Adenosyl-L-methionine <=> ATP + L-Methionine + H2O (R00177, EC 2.5.1.6). Catalysed by S-adenosylmethionine synthetase: BurJV3_0645.
- Nicotinamide => Nicotinate. Nicotinamide + H2O <=> Nicotinate + Ammonia (R01268, EC 3.5.1.19). Catalysed by nicotinamidase/pyrazinamidase: BurJV3_0213.
- Nicotinate => Nicotinate D-ribonucleotide. Nicotinate D-ribonucleotide + Diphosphate + ADP + Orthophosphate <=> Nicotinate + 5-Phospho-alpha-D-ribose 1-diphosphate + ATP + H2O + H+ (R01724, EC 6.3.4.21). Catalysed by nicotinate phosphoribosyltransferase: BurJV3_0572.
- Cob(I)alamin => Cobamide coenzyme. ATP + Cob(I)alamin <=> Triphosphate + Cobamide coenzyme (R01492, EC 2.5.1.17). Catalysed by cob(I)alamin adenosyltransferase: BurJV3_0685.
- Biopterin => Tetrahydrobiopterin. Tetrahydrobiopterin + 2 NADP+ <=> Biopterin + 2 NADPH + 2 H+ (R01812, EC 1.5.1.33). Catalysed by pteridine reductase: BurJV3_3473.
- Pyridoxine <=> Pyridoxine phosphate. ATP + Pyridoxine <=> ADP + Pyridoxine phosphate (R01909, EC 2.7.1.35). Catalysed by pyridoxine kinase: BurJV3_1647.
- 3-(4-Hydroxyphenyl)pyruvate => Homogentisate. 3-(4-Hydroxyphenyl)pyruvate + Oxygen <=> Homogentisate + CO2 (R02521, EC 1.13.11.27). Catalysed by 4-hydroxyphenylpyruvate dioxygenase: BurJV3_3772.
- Biopterin => 7,8-Dihydrobiopterin. 7,8-Dihydrobiopterin + NADP+ <=> Biopterin + NADPH + H+ (R12644, EC 1.5.1.33). Catalysed by pteridine reductase: BurJV3_3473.
- 7,8-Dihydrobiopterin => Tetrahydrobiopterin. Tetrahydrobiopterin + NADP+ <=> 7,8-Dihydrobiopterin + NADPH + H+ (R11765, EC 1.5.1.3, 1.5.1.33). Catalysed by dihydrofolate reductase: BurJV3_0676; pteridine reductase: BurJV3_3473.
- THF-polyglutamate <=> THF-polyglutamate. ATP + THF-polyglutamate(n) + L-Glutamate <=> ADP + Orthophosphate + THF-polyglutamate(n+1) (R04241, EC 6.3.2.17). Catalysed by dihydrofolate synthase / folylpolyglutamate synthase: BurJV3_0815.

Modules complete in this genome:
- Riboflavin biosynthesis, plants and bacteria, GTP => riboflavin/FMN/FAD (M00125)
- Tetrahydrofolate biosynthesis, GTP => THF (M00126)
- Adenine ribonucleotide biosynthesis, IMP => ADP,ATP (M00049)
- Pyrimidine ribonucleotide biosynthesis, UMP => UDP/UTP,CDP/CTP (M00052)
- Glutathione biosynthesis, glutamate => glutathione (M00118)
- Pantothenate biosynthesis, valine/L-aspartate => pantothenate (M00119)
- Coenzyme A biosynthesis, pantothenate => CoA (M00120)
- Heme biosynthesis, plants and bacteria, glutamate => heme (M00121)
- Biotin biosynthesis, pimeloyl-ACP/CoA => biotin (M00123)
- Lipoic acid biosynthesis, plants and bacteria, octanoyl-ACP => dihydrolipoyl-E2/H (M00881)
